Organism: Saccharomyces cerevisiae S288C
Source: YMDB

## Reactions of these enzymes among the pathway's metabolites
1. PA(12:0/14:0) + Hydrogen Ion + Cytidine triphosphate => Pyrophosphate + CDP-DG(12:0/14:0); enzyme: Phosphatidate cytidylyltransferase (CDS1), Phosphatidate cytidylyltransferase, mitochondrial (TAM41)
2. CDP-DG(12:0/14:0) + Glycerol 3-phosphate => PGP(16:0/16:0) + Hydrogen Ion + Cytidine monophosphate; enzyme: CDP-diacylglycerol--glycerol-3-phosphate 3-phosphatidyltransferase (PGS1)
3. PGP(16:0/16:0) + water => phosphate + PG(16:0/16:0); enzyme: Phosphatidylglycerophosphatase GEP4, mitochondrial (GEP4)
4. PG(16:0/16:0) + CDP-DG(20:1(11Z)/20:1(11Z)) => Cytidine monophosphate + Hydrogen Ion + CL(12:0/14:0/20:1(11Z)/20:1(11Z)); enzyme: Cardiolipin synthase (CRD1)
5. CL(12:0/14:0/20:1(11Z)/20:1(11Z)) => 1-MLCL(0:0/16:0/16:0/16:0); enzyme: Cld1p (N1P9W4)
6. 2-MLCL(12:0/14:0/20:1(11Z)/0:0) => CL(12:0/14:0/20:1(11Z)/20:1(11Z)); enzyme: Taz1p (N1NWI7)

## Proteins
Probable 1-acyl-sn-glycerol-3-phosphate acyltransferase (SLC1, YDL052C, P33333); Glycerol-3-phosphate O-acyltransferase 1 (GPT1, YBL011W, P32784); Glycerol-3-phosphate O-acyltransferase 2 (GPT2, YKR067W, P36148); Lysophospholipid acyltransferase (ALE1, YOR175C, Q08548); CDP-diacylglycerol--glycerol-3-phosphate 3-phosphatidyltransferase (PGS1, YCL004W, P25578); Phosphatidate cytidylyltransferase (CDS1, YBR029C, P38221); Cardiolipin synthase (CRD1, YDL142C, Q07560); Lipase 5 (TGL5, YOR081C, Q12043); Lipase 4 (TGL4, YKR089C, P36165); Phosphatidylglycerophosphatase GEP4, mitochondrial (GEP4, YHR100C, P38812); Taz1p (N1NWI7); Cld1p (N1P9W4); Mitochondrial distribution and morphology protein 35 (MDM35, YKL053C-A, O60200); Mitochondrial distribution and morphology protein 10 (MDM10, YAL010C, P18409); Maintenance of mitochondrial morphology protein 1 (MMM1, YLL006W, P41800); Mitochondrial distribution and morphology protein 34 (MDM34, YGL219C, P53083); Phosphatidate cytidylyltransferase, mitochondrial (TAM41, YGR046W, P53230); Protein UPS1, mitochondrial (UPS1, YLR193C, Q05776); Lysophosphatidic acid:oleoyl-CoA acyltransferase 1 (LOA1, YPR139C, Q06508); Mitochondrial distribution and morphology protein 12 (MDM12, YOL009C, Q92328)

## Metabolites
Coenzyme A; Glycerol 3-phosphate; Pyrophosphate; LPA(16:0/0:0); Cytidine triphosphate; Palmityl-CoA; Dihydroxyacetone phosphate; Cytidine monophosphate; NADPH; NADP; hexadec-2-enoyl-CoA; palmitoyl-CoA; hydron; water; phosphate; PA(16:0/16:1(9Z)); CL(12:0/14:0/20:1(11Z)/20:1(11Z)); 1-MLCL(0:0/16:0/16:0/16:0); 2-MLCL(12:0/14:0/20:1(11Z)/0:0); CDP-DG(12:0/14:0); CDP-DG(20:1(11Z)/20:1(11Z)); PA(12:0/14:0); PGP(16:0/16:0); PG(16:0/16:0); Glycerone phosphate

Pathway: Cardiolipin Biosynthesis CL(12:0/14:0/20:1(11Z)/20:1(11Z)) (PW006316)